AGORA2 Sarcina nov ERR171270: Cholesterol metabolism
Organism: Sarcina nov ERR171270
4 reactions and 5 genes.

1. Dimethylallyltranstransferase (DMATT), EC 2.5.1.1
   Dimethylallyl diphosphate + Isopentenyl diphosphate → Geranyl diphosphate + Diphosphate  (cytosol)
   Genes: unknown genes and ERR171270.contigs.RAST.CDS.2074

2. Geranyltranstransferase (GRTT), EC 2.5.1.10
   Geranyl diphosphate + Isopentenyl diphosphate → Farnesyl diphosphate + Diphosphate  (cytosol)
   Genes: unknown genes and ERR171270.contigs.RAST.CDS.2074

3. Farnesyltranstransferase (FRTT), EC 2.5.1.29
   Farnesyl diphosphate + Isopentenyl diphosphate → 2-trans,6-trans,10-trans-geranylgeranyl diphosphate(3-) + Diphosphate  (cytosol)
   Genes: ERR171270.contigs.RAST.CDS.3327 or ERR171270.contigs.RAST.CDS.3328

4. Farnesyltranstransferase (Trans, Trans, Cis-Geranylgeranyl Diphosphate-Generating) (FT), EC 2.5.1.-
   Farnesyl diphosphate + Isopentenyl diphosphate → Diphosphate + trans,trans,cis-Geranylgeranyl diphosphate  (cytosol)
   Genes: ERR171270.contigs.RAST.CDS.2535 or ERR171270.contigs.RAST.CDS.1896